Alanine and aspartate metabolism in Escherichia coli H591
Subsystem of AGORA2 Escherichia coli H591, a genome-scale metabolic model of Escherichia coli H591, version 2.01. It holds 13 reactions and 18 genes.

- L-alanine <=> D-alanine in the cytosol. Alanine Racemase (EC 5.1.1.1), encoded by 656408.3.1255.peg or 656408.3.4547.peg.
- 2 D-alanine + ATP => ADP + D-Alanyl-D-alanine + H+ + phosphate in the cytosol. D-alanine--D-alanine ligase (EC 6.3.2.4), no gene assigned.
- D-alanine + FAD + H2O => FADH2 + Ammonium + Pyruvate in the cytosol. D-Amino acid dehydrogenase (EC 1.4.99.1), encoded by WP_001266908.1 or ECPG_RS17485.
- N-acetyl-L-aspartate(2-) + H2O => Acetate + L-aspartate in the cytosol. N-Acetyl-L-Aspartate Amidohydrolase (EC 3.5.1.15), encoded by ECPG_RS14625.
- L-aspartate + ATP + L-citrulline => AMP + N(omega)-(L-Arginino)succinate + H+ + Diphosphate in the cytosol. Argininosuccinate Synthase (EC 6.3.4.5), encoded by 656408.3.3596_23.peg.
- N(omega)-(L-Arginino)succinate <=> L-arginine + Fumarate in the cytosol. Argininosuccinate Lyase (EC 4.3.2.1), encoded by 656408.3.1213_25.peg or 656408.3.4449_26.peg.
- L-aspartate + ATP + L-glutamine + H2O => AMP + L-asparagine + L-glutamate + H+ + Diphosphate in the cytosol. Asparagine Synthase (Glutamine-Hydrolysing) (EC 6.3.5.4), encoded by 656408.3.605_11.peg.
- L-aspartate + ATP + Ammonium <=> ADP + L-asparagine + H+ + phosphate in the cytosol. L Aspartate ammonia ligase ADP forming, encoded by ECPG_RS08150.
- L-asparagine + H+ + Hydroxylamine <=> L-Aspartylhydroxamate + Ammonium in the cytosol. L-Asparagine:hydroxylamine gamma-aspartyltransferase, encoded by WP_001316937.1.
- L-asparagine + H2O => L-aspartate + Ammonium in the cytosol. L-Asparagine Amidohydrolase / Cyanoamino Acid Metabolism / Nitrogen Metabolism Ec:3.5.1.1 Ec:3.5.1.38, encoded by 656408.3.1934_16.peg or 656408.3.3270_15.peg.
- L-aspartate + ATP + Ammonium => AMP + L-asparagine + H+ + Diphosphate in the cytosol. asparagine synthetase (EC 6.3.1.1), encoded by 656408.3.4209.peg.
- L-aspartate => Fumarate + Ammonium in the cytosol. L-aspartase (EC 4.3.1.1), encoded by WP_000069437.1 or ECPG_RS02495.
- 2-Oxoglutarate + L-aspartate <=> L-glutamate + Oxaloacetate in the cytosol. Aspartate Transaminase (EC 2.6.1.1), encoded by 656408.3.4825.peg or 656408.3.992.peg.

Genes: 656408.3.1255.peg, 656408.3.4547.peg, 656408.3.1213_25.peg, 656408.3.4449_26.peg, 656408.3.3596_23.peg, 656408.3.605_11.peg, 656408.3.4209.peg, ECPG_RS08150, WP_000069437.1, ECPG_RS02495, 656408.3.4825.peg, 656408.3.992.peg, WP_001266908.1, ECPG_RS17485, WP_001316937.1, ECPG_RS14625, 656408.3.1934_16.peg, 656408.3.3270_15.peg